De Novo Triacylglycerol Biosynthesis TG(22:0/21:0/16:0) (SMP0158481)

Organism: Bos taurus
Category: Metabolite Pathway / Metabolic
Propagated by homology from SMP0026575

Reactions among these elements
1. Dihydroxyacetone phosphate + NADH => Glycerol 3-phosphate + NAD; catalysed by Glycerol-3-phosphate dehydrogenase [NAD(+)], cytoplasmic (GPD1)
2. Docosanoyl-CoA + Glycerol 3-phosphate => Coenzyme A + LysoPA(22:0/0:0); catalysed by Glycerol-3-phosphate acyltransferase (GNPAT)
3. LysoPA(22:0/0:0) + Heneicosanoyl-CoA => Coenzyme A + PA(22:0/21:0); catalysed by 1-Acyl-sn-glycerol-3-phosphate acyltransferase
4. PA(22:0/21:0) + Water => DG(22:0/21:0/0:0) + Phosphate; catalysed by Phosphatidate phosphatase

Proteins
Glycerol-3-phosphate dehydrogenase [NAD(+)], cytoplasmic (GPD1, Q5EA88)

Metabolites
Coenzyme A; DG(22:0/21:0/0:0); Dihydroxyacetone phosphate; Docosanoyl-CoA; Glycerol 3-phosphate; Heneicosanoyl-CoA; Hydrogen Ion; LysoPA(22:0/0:0); NAD; NADH; PA(22:0/21:0); Phosphate; TG(22:0/21:0/16:0); Water

Description
A triglyceride (TG, triacylglycerol, TAG, or triacylglyceride) is an ester derived from glycerol and three fatty acids. Triglycerides are the main constituents of body fat in humans and other animals, as well as vegetable fat. They are also present in the blood to enable the bidirectional transference of adipose fat and blood glucose from the liver, and are a major component of human skin oils. (Wikipedia) De novo biosynthesis of triglycerides is also known as the phosphatidic acid pathway, and it is mainly associated with the liver and adipose tissue. All membrane-localized enzymes are coloured dark green in the image. First, dihydroxyacetone phosphate (or glycerone phosphate) from glycolysis is used by the cytosolic enzyme glycerol-3-phosphate dehydrogenase [NAD(+)] to synthesize sn-glycerol 3-phosphate. Second, the mitochondrial outer membrane enzyme glycerol-3-phosphate acyltransferase esterifies an acyl-group to the sn-1 position of sn-glycerol 3-phosphate to form 1-acyl-sn-glycerol 3-phosphate (lysophosphatidic acid or LPA). The next three steps are localized to the endoplasmic reticulum membrane. The enzyme 1-acyl-sn-glycerol-3-phosphate acyltransferase converts LPA into phosphatidic acid (1,2-diacyl-sn-glycerol 3-phosphate) by esterifying an acyl-group to the sn-2 position of the glycerol backbone. Next, magnesium-dependent phosphatidate phosphatase catalyzes the conversion of phosphatidic acid into diacylglycerol. Last, the enzyme diacylglycerol O-acyltransferase synthesizes triacylglycerol from diacylglycerol and a fatty acyl-CoA.

References
PMID 16305752, PMID 16276094, PMID 11860120, PMID 19393038, PMID 11827942, PMID 12077321